One subsystem of Path2Models BMID000000141131, a genome-scale metabolic model of Mahella australiensis (strain DSM 15567 / CIP 107919 / 50-1 BON): 4 reactions and 3 genes.
The model assigns no subsystems; reactions are grouped by the KEGG pathway of their KEGG reaction, so a group may be only a fragment of its pathway. Arrows are two-way because the pipeline did not curate directions.

1. L-methionine:2-oxo-acid aminotransferase, EC 2.6.1.-, 2.6.1.88
   4-methylthio-2-oxobutanoate + an L-amino acid <-> a 2-oxocarboxylate + L-methionine zwitterion  (intracellular)
   Genes: MetaCyc_GH33_386_MONOMER

2. L-Valine:2-oxoglutarate aminotransferase, EC 2.6.1.42, 2.6.1.6
   3-methyl-2-oxobutanoate + L-glutamate <-> L-valine zwitterion + 2-oxoglutarate  (intracellular)
   Genes: Mahau_0212 or MetaCyc_GH33_214_MONOMER

3. L-Isoleucine:2-oxoglutarate aminotransferase, EC 2.6.1.42, 2.6.1.67
   2-oxoglutarate + L-isoleucine zwitterion <-> (S)-3-methyl-2-oxovalerate + L-glutamate  (intracellular)
   Genes: Mahau_0212 or MetaCyc_GH33_214_MONOMER

4. L-Leucine:2-oxoglutarate aminotransferase, EC 2.6.1.42, 2.6.1.6, 2.6.1.67
   4-methyl-2-oxopentanoate + L-glutamate <-> L-leucine zwitterion + 2-oxoglutarate  (intracellular)
   Genes: Mahau_0212 or MetaCyc_GH33_214_MONOMER

Genes: Mahau_0212, MetaCyc_GH33_214_MONOMER, MetaCyc_GH33_386_MONOMER

Subsystem: Glucosinolate biosynthesis